A KEGG organism pathway
Organism: Streptomyces sp. NL15-2K (Prokaryotes > Bacteria > Actinomycetota > Streptomyces) (part 10 of 11)
Derived from the reference map by orthology, which does not show that the pathway is active here.

Further reactions:
- Reduced FMN <=> FMN. Reduced FMN + NADP+ <=> FMN + NADPH + H+ (R05706, EC 1.5.1.38). Catalysed by FMN reductase: ssuE, Q4V64_15700.
- Reduced FMN <=> Prenylated FMNH2. Dimethylallyl phosphate + Reduced FMN <=> Prenylated FMNH2 + Orthophosphate (R11225, EC 2.5.1.129). Catalysed by flavin prenyltransferase: Q4V64_30435.
- 2-Hydroxyhepta-2,4-dienedioate <=> 2,4-Dihydroxyhept-2-enedioate. 2-Hydroxyhepta-2,4-dienedioate + H2O <=> 2,4-Dihydroxyhept-2-enedioate (R06897, EC 4.2.1.-). Catalysed by 2-oxo-hept-3-ene-1,7-dioate hydratase: Q4V64_04785.
- 2-Oxohept-3-enedioate <=> 2,4-Dihydroxyhept-2-enedioate. 2-Oxohept-3-enedioate + H2O <=> 2,4-Dihydroxyhept-2-enedioate (R04132, EC 4.2.1.-). Catalysed by 2-oxo-hept-3-ene-1,7-dioate hydratase: Q4V64_04785.
- Formaldehyde <=> Formate. Formaldehyde + NAD+ + H2O <=> Formate + NADH + H+ (R00604, EC 1.2.1.46). Catalysed by glutathione-independent formaldehyde dehydrogenase: Q4V64_25315.
- S-(Hydroxymethyl)glutathione <=> S-Formylglutathione. S-(Hydroxymethyl)glutathione + NAD+ <=> S-Formylglutathione + NADH + H+ (R06983, EC 1.1.1.284). Catalysed by S-(hydroxymethyl)glutathione dehydrogenase / alcohol dehydrogenase: Q4V64_10530, Q4V64_14595.
- Methylamine <=> N-Methyl-L-glutamate. Methylamine + L-Glutamate <=> Ammonia + N-Methyl-L-glutamate (R01586, EC 2.1.1.21). Catalysed by methylamine---glutamate N-methyltransferase subunit A: Q4V64_51050; methylamine---glutamate N-methyltransferase subunit B: Q4V64_51055; methylamine---glutamate N-methyltransferase subunit C: Q4V64_51060.
- (GalNAc)2 (GlcA)1 (S)2 <=> DWA-2. G12336 + H2O <=> DWA-2 + N-Acetylgalactosamine 4-sulfate (R07825, EC 3.2.1.35). Catalysed by hyaluronoglucosaminidase: Q4V64_40140.
- D-Galacturonate <=> D-Galactaro-1,5-lactone. D-Galacturonate + NAD+ <=> D-Galactaro-1,5-lactone + NADH + H+ (R10841, EC 1.1.1.203). Catalysed by uronate dehydrogenase: Q4V64_11830.
- Dopamine <=> 3,4-Dihydroxyphenylacetaldehyde. Dopamine + H2O + Oxygen <=> 3,4-Dihydroxyphenylacetaldehyde + Ammonia + Hydrogen peroxide (R04300, EC 1.4.3.21, 1.4.3.4). Catalysed by monoamine oxidase: Q4V64_26795; primary-amine oxidase: Q4V64_40495.
- 3-Methoxytyramine <=> 3-Methoxy-4-hydroxyphenylacetaldehyde. 3-Methoxytyramine + H2O + Oxygen <=> 3-Methoxy-4-hydroxyphenylacetaldehyde + Hydrogen peroxide + Ammonia (R04890, EC 1.4.3.4). Catalysed by monoamine oxidase: Q4V64_26795.
- 5-Oxoproline <=> L-Glutamate. ATP + 5-Oxoproline + 2 H2O <=> ADP + Orthophosphate + L-Glutamate (R00251, EC 3.5.2.9). Catalysed by 5-oxoprolinase (ATP-hydrolysing): Q4V64_08645; 5-oxoprolinase (ATP-hydrolysing) subunit A: Q4V64_08755.
- Propanoate <=> Propanoyl-CoA. ATP + Propanoate + CoA <=> ADP + Orthophosphate + Propanoyl-CoA (R00920, EC 6.2.1.13). Catalysed by acetate---CoA ligase (ADP-forming): Q4V64_05795, Q4V64_22750.
- Propanoate <=> Propanoyl-CoA. ATP + Propanoate + CoA <=> AMP + Diphosphate + Propanoyl-CoA (R00925, EC 6.2.1.1, 6.2.1.17). Catalysed by acetyl-CoA synthetase: acs, Q4V64_41595, acsA; propionyl-CoA synthetase: Q4V64_14130.
- Propanoate <=> Propanoyl phosphate. ATP + Propanoate <=> ADP + Propanoyl phosphate (R01353, EC 2.7.2.1). Catalysed by acetate kinase: Q4V64_36400.
- D-Tagatose 6-phosphate <=> D-Tagatose 1,6-bisphosphate. D-Tagatose 6-phosphate + ATP <=> D-Tagatose 1,6-bisphosphate + ADP (R03236, EC 2.7.1.11). Catalysed by ATP-dependent phosphofructokinase / diphosphate-dependent phosphofructokinase: Q4V64_06720, Q4V64_13235, Q4V64_36410, Q4V64_43430.
- myo-Inositol 4-phosphate <=> myo-Inositol. myo-Inositol 4-phosphate + H2O <=> myo-Inositol + Orthophosphate (R01186, EC 3.1.3.25). Catalysed by myo-inositol-1(or 4)-monophosphatase: Q4V64_39095.
- Glycerone <=> Glycerone phosphate. Phosphoenolpyruvate + Glycerone <=> Pyruvate + Glycerone phosphate (R01012, EC 2.7.1.121). Catalysed by phosphoenolpyruvate---glycerone phosphotransferase subunit DhaK: dhaK (Q4V64_50400); phosphoenolpyruvate---glycerone phosphotransferase subunit DhaL: dhaL (Q4V64_50395); phosphoenolpyruvate---glycerone phosphotransferase subunit DhaM: Q4V64_50390.
- 4-Aminobutyraldehyde <=> 4-Aminobutanoate. 4-Aminobutyraldehyde + NADP+ + H2O <=> 4-Aminobutanoate + NADPH + H+ (R01986, EC 1.2.1.3). Catalysed by aldehyde dehydrogenase (NAD+): Q4V64_06150, Q4V64_06290, Q4V64_10535, Q4V64_14375, Q4V64_14705, Q4V64_29530, Q4V64_32880, Q4V64_44985, Q4V64_51135, Q4V64_51460.
- 4-Aminobutyraldehyde <=> 4-Aminobutanoate. 4-Aminobutyraldehyde + NAD+ + H2O <=> 4-Aminobutanoate + NADH + H+ (R02549, EC 1.2.1.3). Catalysed by aldehyde dehydrogenase (NAD+): Q4V64_06150, Q4V64_06290, Q4V64_10535, Q4V64_14375, Q4V64_14705, Q4V64_29530, Q4V64_32880, Q4V64_44985, Q4V64_51135, Q4V64_51460.
- N-Methylputrescine <=> 1-Methylpyrrolinium. N-Methylputrescine + Oxygen + H+ <=> 1-Methylpyrrolinium + Hydrogen peroxide + Ammonia (R04027, EC 1.4.3.21). Catalysed by primary-amine oxidase: Q4V64_40495.
- Putrescine <=> N-Acetylputrescine. Acetyl-CoA + Putrescine <=> CoA + N-Acetylputrescine (R01154, EC 2.3.1.57). Catalysed by diamine N-acetyltransferase: Q4V64_23515.
- Putrescine <=> 4-Aminobutyraldehyde. Putrescine + 2-Oxoglutarate <=> 4-Aminobutyraldehyde + L-Glutamate (R01155, EC 2.6.1.82). Catalysed by putrescine aminotransferase: Q4V64_07485.
- L-Noradrenaline <=> 3,4-Dihydroxymandelaldehyde. L-Noradrenaline + H2O + Oxygen <=> 3,4-Dihydroxymandelaldehyde + Ammonia + Hydrogen peroxide (R02532, EC 1.4.3.4). Catalysed by monoamine oxidase: Q4V64_26795.
- 3,4-Dihydroxymandelaldehyde <=> L-Adrenaline. L-Adrenaline + H2O + Oxygen <=> 3,4-Dihydroxymandelaldehyde + Methylamine + Hydrogen peroxide (R02919, EC 1.4.3.4). Catalysed by monoamine oxidase: Q4V64_26795.
- L-Metanephrine <=> 3-Methoxy-4-hydroxyphenylglycolaldehyde. L-Metanephrine + H2O + Oxygen <=> 3-Methoxy-4-hydroxyphenylglycolaldehyde + Hydrogen peroxide + Methylamine (R04894, EC 1.4.3.4). Catalysed by monoamine oxidase: Q4V64_26795.
- 3,4-Dihydroxymandelaldehyde <=> 3,4-Dihydroxyphenylethyleneglycol. 3,4-Dihydroxyphenylethyleneglycol + NAD+ <=> 3,4-Dihydroxymandelaldehyde + NADH + H+ (R04880, EC 1.1.1.1). Catalysed by alcohol dehydrogenase: Q4V64_45135; S-(hydroxymethyl)glutathione dehydrogenase / alcohol dehydrogenase: Q4V64_10530, Q4V64_14595; alcohol dehydrogenase, propanol-preferring: Q4V64_05175, Q4V64_49150, Q4V64_51955.
- L-Normetanephrine <=> 3-Methoxy-4-hydroxyphenylglycolaldehyde. L-Normetanephrine + H2O + Oxygen <=> 3-Methoxy-4-hydroxyphenylglycolaldehyde + Ammonia + Hydrogen peroxide (R04893, EC 1.4.3.4). Catalysed by monoamine oxidase: Q4V64_26795.
- Creatinine <=> Creatine. Creatinine + H2O <=> Creatine (R01884, EC 3.5.2.10). Catalysed by creatinine amidohydrolase: Q4V64_34070, Q4V64_42330, Q4V64_46255.
- Creatinine <=> N-Methylhydantoin. Creatinine + H2O <=> N-Methylhydantoin + Ammonia (R02922, EC 3.5.4.21). Catalysed by cytosine/creatinine deaminase: Q4V64_31035, Q4V64_34045; cytosine/creatinine deaminase: Q4V64_30360.
- L-Glutamate 5-semialdehyde <=> L-Glutamate. L-Glutamate 5-semialdehyde + NAD+ + H2O <=> L-Glutamate + NADH + H+ (R00245, EC 1.2.1.88). Catalysed by 1-pyrroline-5-carboxylate dehydrogenase: pruA.
- 3'-Phosphoadenylyl sulfate <=> Adenylyl sulfate. 3'-Phosphoadenylyl sulfate + H2O <=> Adenylyl sulfate + Orthophosphate (R00508, EC 3.1.3.7). Catalysed by 3'(2'), 5'-bisphosphate nucleotidase: Q4V64_43420.
- D-Galactose <=> D-Tagatose (R13545, EC 5.3.1.4). Catalysed by L-arabinose isomerase: Q4V64_49305.
- UDP-L-arabinose <=> UDP-L-arabinofuranose (R09009, EC 5.4.99.9). Catalysed by UDP-galactopyranose mutase: Q4V64_28940.
- Arabinan <=> L-Arabinose. Arabinan + H2O <=> Arabinan + L-Arabinose (R01762, EC 3.2.1.55). Catalysed by alpha-L-arabinofuranosidase: Q4V64_04055, Q4V64_04200, Q4V64_15350, Q4V64_48930.
- Lactose <=> alpha-D-Glucose + D-Galactose. Lactose + H2O <=> alpha-D-Glucose + D-Galactose (R01678, EC 3.2.1.23). Catalysed by beta-galactosidase: Q4V64_02020, Q4V64_02095, Q4V64_03285, Q4V64_20570, Q4V64_41075, Q4V64_44320, Q4V64_46485.
- Raffinose <=> Sucrose. Raffinose + H2O <=> D-Galactose + Sucrose (R01103, EC 3.2.1.22). Catalysed by alpha-galactosidase: Q4V64_38115, Q4V64_47165, Q4V64_48925.
- Raffinose <=> Melibiose. Raffinose + H2O <=> Melibiose + D-Fructose (R02410, EC 3.2.1.26). Catalysed by beta-fructofuranosidase: Q4V64_35745.
- Melibiose <=> D-Glucose. Melibiose + H2O <=> D-Galactose + D-Glucose (R01101, EC 3.2.1.22). Catalysed by alpha-galactosidase: Q4V64_38115, Q4V64_47165, Q4V64_48925.
- Stachyose <=> D-Gal alpha 1->6D-Gal alpha 1->6D-Glucose. Stachyose + H2O <=> D-Gal alpha 1->6D-Gal alpha 1->6D-Glucose + D-Fructose (R03635, EC 3.2.1.26). Catalysed by beta-fructofuranosidase: Q4V64_35745.
- D-Gal alpha 1->6D-Gal alpha 1->6D-Glucose <=> D-Galactose. D-Gal alpha 1->6D-Gal alpha 1->6D-Glucose + H2O <=> D-Galactose + Melibiose (R05549, EC 3.2.1.22). Catalysed by alpha-galactosidase: Q4V64_38115, Q4V64_47165, Q4V64_48925.
- Raffinose <=> Stachyose. Stachyose + H2O <=> Raffinose + D-Galactose (R03634, EC 3.2.1.22). Catalysed by alpha-galactosidase: Q4V64_38115, Q4V64_47165, Q4V64_48925.
- sn-Glycerol 3-phosphate <=> Glycerol. sn-Glycerol 3-phosphate + H2O <=> Glycerol + Orthophosphate (R00841, EC 3.1.3.21). Catalysed by glycerol-1-phosphatase: Q4V64_11025.
- sn-Glycerol 3-phosphate <=> Glycerone phosphate. sn-Glycerol 3-phosphate + NAD+ <=> Glycerone phosphate + NADH + H+ (R00842, EC 1.1.1.94). Catalysed by glycerol-3-phosphate dehydrogenase (NAD(P)+): Q4V64_37580.
- sn-Glycerol 3-phosphate <=> Glycerone phosphate. sn-Glycerol 3-phosphate + NADP+ <=> Glycerone phosphate + NADPH + H+ (R00844, EC 1.1.1.94). Catalysed by glycerol-3-phosphate dehydrogenase (NAD(P)+): Q4V64_37580.
- sn-Glycerol 3-phosphate <=> Glycerol. ATP + Glycerol <=> ADP + sn-Glycerol 3-phosphate (R00847, EC 2.7.1.30). Catalysed by glycerol kinase: glpK (Q4V64_08635), glpK (Q4V64_10165), glpK (Q4V64_25300).
- sn-Glycerol 3-phosphate <=> Glycerone phosphate. sn-Glycerol 3-phosphate + FAD <=> Glycerone phosphate + FADH2 (R00848, EC 1.1.5.3). Catalysed by glycerol-3-phosphate dehydrogenase: Q4V64_05575, Q4V64_10170, Q4V64_31665.
- Acylglycerone phosphate <=> O-Alkylglycerone phosphate. Acylglycerone phosphate + Long-chain alcohol <=> O-Alkylglycerone phosphate + Long-chain acid anion (R04311, EC 2.5.1.26). Catalysed by alkyldihydroxyacetonephosphate synthase: Q4V64_02295.
- N-Acetyl-D-glucosamine 6-phosphate <=> D-Glucosamine 6-phosphate. N-Acetyl-D-glucosamine 6-phosphate + H2O <=> D-Glucosamine 6-phosphate + Acetate (R02059, EC 3.5.1.25). Catalysed by N-acetylglucosamine-6-phosphate deacetylase: nagA (Q4V64_23490).
- N-Acetyl-D-glucosamine 6-phosphate <=> N-Acetylmuramic acid 6-phosphate. (R)-Lactate + N-Acetyl-D-glucosamine 6-phosphate <=> N-Acetylmuramic acid 6-phosphate + H2O (R08555, EC 4.2.1.126). Catalysed by N-acetylmuramic acid 6-phosphate etherase: murQ (Q4V64_23395).
- cis-4-Hydroxy-D-proline <=> 1-Pyrroline-4-hydroxy-2-carboxylate. cis-4-Hydroxy-D-proline + Oxygen <=> 1-Pyrroline-4-hydroxy-2-carboxylate + Hydrogen peroxide (R04221, EC 1.4.3.3). Catalysed by D-amino-acid oxidase: Q4V64_46990.
- 1-Aminocyclopropane-1-carboxylate <=> 2-Oxobutanoate. 1-Aminocyclopropane-1-carboxylate + H2O <=> 2-Oxobutanoate + Ammonia (R00997, EC 3.5.99.7). Catalysed by 1-aminocyclopropane-1-carboxylate deaminase: Q4V64_11900, Q4V64_35070.
- Phytic acid <=> D-myo-Inositol 1,2,4,5,6-pentakisphosphate. Phytic acid + H2O <=> D-myo-Inositol 1,2,4,5,6-pentakisphosphate + Orthophosphate (R03371, EC 3.1.3.8). Catalysed by 3-phytase: Q4V64_35450.
- Lactosylceramide <=> Globotriaosylceramide. H2O + Globotriaosylceramide <=> D-Galactose + Lactosylceramide (R05961, EC 3.2.1.22). Catalysed by alpha-galactosidase: Q4V64_38115, Q4V64_47165, Q4V64_48925.
- Globotriaosylceramide <=> Globoside. H2O + Globoside <=> N-Acetyl-D-galactosamine + Globotriaosylceramide (R05963, EC 3.2.1.52). Catalysed by hexosaminidase: Q4V64_06545, Q4V64_19625, Q4V64_32495.
- GM3 <=> GM2. GM2 + H2O <=> GM3 + N-Acetyl-D-galactosamine (R06004, EC 3.2.1.52). Catalysed by hexosaminidase: Q4V64_06545, Q4V64_19625, Q4V64_32495.
- Pectate <=> 4-(4-Deoxy-alpha-D-gluc-4-enuronosyl)-D-galacturonate. Pectate <=> 4-(4-Deoxy-alpha-D-gluc-4-enuronosyl)-D-galacturonate + Pectate (R02361, EC 4.2.2.2). Catalysed by pectate lyase: Q4V64_06605, Q4V64_11720, Q4V64_11735, Q4V64_11770, Q4V64_26560, Q4V64_48560; pectate lyase: Q4V64_04605, Q4V64_11700, Q4V64_48555.
- Ethanolamine <=> Acetaldehyde. Ethanolamine <=> Acetaldehyde + Ammonia (R00749, EC 4.3.1.7). Catalysed by ethanolamine ammonia-lyase large subunit: Q4V64_28535; ethanolamine ammonia-lyase small subunit: eutC (Q4V64_28540).
- CDP-diacylglycerol <=> Phosphatidylglycerophosphate. CDP-diacylglycerol + sn-Glycerol 3-phosphate <=> CMP + Phosphatidylglycerophosphate (R01801, EC 2.7.8.5). Catalysed by CDP-diacylglycerol---glycerol-3-phosphate 3-phosphatidyltransferase: pgsA (Q4V64_09345), pgsA (Q4V64_38525).
- CDP-diacylglycerol + Phosphatidylglycerol <=> Cardiolipin. Phosphatidylglycerol + CDP-diacylglycerol <=> Cardiolipin + CMP (R02030, EC 2.7.8.41). Catalysed by cardiolipin synthase (CMP-forming): Q4V64_08555.
- D-Glucose 6-phosphate <=> D-Glucose. ATP + D-Glucose <=> ADP + D-Glucose 6-phosphate (R00299, EC 2.7.1.2). Catalysed by glucokinase: Q4V64_13270, Q4V64_23485, Q4V64_40270, Q4V64_42555, Q4V64_48750.
- D-Glucose 6-phosphate <=> D-Fructose 6-phosphate (R00771, EC 5.3.1.9). Catalysed by glucose-6-phosphate isomerase: pgi.
- D-Glucose 6-phosphate <=> 1D-myo-Inositol 3-phosphate (R07324, EC 5.5.1.4). Catalysed by myo-inositol-1-phosphate synthase: Q4V64_25770, Q4V64_46065.
- D-Ornithine <=> 5-Amino-2-oxopentanoic acid. D-Ornithine + H2O + Oxygen <=> 5-Amino-2-oxopentanoic acid + Ammonia + Hydrogen peroxide (R02457, EC 1.4.3.3). Catalysed by D-amino-acid oxidase: Q4V64_46990.
- D-Ornithine <=> D-Arginine. D-Arginine + H2O <=> D-Ornithine + Urea (R02458, EC 3.5.3.10). Catalysed by guanidinobutyrase / D-arginase: speB (Q4V64_18355).
- Lactosylceramide <=> Glucosylceramide. Lactosylceramide + H2O <=> Glucosylceramide + D-Galactose (R03355, EC 3.2.1.23). Catalysed by beta-galactosidase: Q4V64_02020, Q4V64_02095, Q4V64_03285, Q4V64_20570, Q4V64_41075, Q4V64_44320, Q4V64_46485.
- Lactosylceramide sulfate <=> Gangliotriaosylceramide-II3 sulfate. Gangliotriaosylceramide-II3 sulfate + H2O <=> Lactosylceramide sulfate + N-Acetyl-D-galactosamine (R12963, EC 3.2.1.52). Catalysed by hexosaminidase: Q4V64_06545, Q4V64_19625, Q4V64_32495.
- Glutathione <=> Cys-Gly. Glutathione + H2O <=> Cys-Gly + L-Glutamate (R00494, EC 3.4.19.13). Catalysed by gamma-glutamyltranspeptidase / glutathione hydrolase: ggt (Q4V64_44080), Q4V64_44290.
- Cys-Gly <=> Glycine + L-Cysteine. Cys-Gly + H2O <=> L-Cysteine + Glycine (R00899, EC 3.4.11.1, 3.4.11.2). Catalysed by leucyl aminopeptidase: Q4V64_13535; aminopeptidase N: pepN (Q4V64_12640), pepN (Q4V64_17125), pepN (Q4V64_17205).
- Glutathione <=> (5-L-Glutamyl)-L-amino acid. Glutathione + L-Amino acid <=> Cys-Gly + (5-L-Glutamyl)-L-amino acid (R01262, EC 2.3.2.2). Catalysed by gamma-glutamyltranspeptidase / glutathione hydrolase: ggt, Q4V64_44290.
- R-S-Glutathione <=> R-S-Cysteinylglycine. R-S-Glutathione + H2O <=> R-S-Cysteinylglycine + L-Glutamate (R03916, EC 2.3.2.2). Catalysed by gamma-glutamyltranspeptidase / glutathione hydrolase: ggt, Q4V64_44290.
- R-S-Cysteinylglycine <=> S-Substituted L-cysteine. R-S-Cysteinylglycine + H2O <=> S-Substituted L-cysteine + Glycine (R04951, EC 3.4.11.1, 3.4.11.2). Catalysed by leucyl aminopeptidase: Q4V64_13535; aminopeptidase N: pepN.
- Glutathione disulfide <=> Glutathione. Hydrogen peroxide + 2 Glutathione <=> Glutathione disulfide + 2 H2O (R00274, EC 1.11.1.9). Catalysed by glutathione peroxidase: Q4V64_22395.
- L-Fuculose 1-phosphate <=> Glycerone phosphate. L-Fuculose 1-phosphate <=> Glycerone phosphate + (S)-Lactaldehyde (R02262, EC 4.1.2.17). Catalysed by L-fuculose-phosphate aldolase: Q4V64_11410.
- L-Fucose <=> L-Fucono-1,5-lactone. L-Fucose + NAD+ <=> L-Fucono-1,5-lactone + NADH + H+ (R08926, EC 1.1.1.122). Catalysed by D-threo-aldose 1-dehydrogenase: Q4V64_05420.
- L-Fucono-1,5-lactone <=> L-Fuconate. L-Fucono-1,5-lactone + H2O <=> L-Fuconate (R10689, EC 3.1.1.120). Catalysed by L-fucono-1,5-lactonase: Q4V64_05410.
- Nitroalkane <=> Nitrite. Ethylnitronate + Oxygen + Reduced FMN <=> Acetaldehyde + Nitrite + FMN + H2O (R00025, EC 1.13.12.16). Catalysed by nitronate monooxygenase: Q4V64_14410, Q4V64_16425.
- Peptide <=> L-Proline. Peptide + H2O <=> L-Proline + Peptide (R00135, EC 3.4.11.5). Catalysed by proline iminopeptidase: Q4V64_05385, pip (Q4V64_28370).
- (R)-Malate <=> Pyruvate. (R)-Malate + NAD+ <=> Pyruvate + CO2 + NADH + H+ (R00215, EC 1.1.1.83). Catalysed by tartrate dehydrogenase/decarboxylase / D-malate dehydrogenase: Q4V64_05710.
- 4-Hydroxy-2-oxoglutarate <=> Glyoxylate. 4-Hydroxy-2-oxoglutarate <=> Pyruvate + Glyoxylate (R00470, EC 4.1.3.42). Catalysed by 2-dehydro-3-deoxyphosphogluconate aldolase / (4S)-4-hydroxy-2-oxoglutarate aldolase: Q4V64_04185, eda.
- L-Asparagine <=> L-Aspartate. L-Asparagine + H2O <=> L-Aspartate + Ammonia (R00485, EC 3.5.1.1). Catalysed by L-asparaginase: Q4V64_39230.
- Formamide <=> Ammonia. Formamide + H2O <=> Formate + Ammonia (R00524, EC 3.5.1.49). Catalysed by formamidase: fmdA (Q4V64_01540).
- L-Asparagine <=> L-Aspartate. ATP + L-Aspartate + L-Glutamine + H2O <=> AMP + Diphosphate + L-Asparagine + L-Glutamate (R00578, EC 6.3.5.4). Catalysed by asparagine synthase (glutamine-hydrolysing): asnB (Q4V64_06005), asnB (Q4V64_10465).
- ITP <=> IMP. ITP + H2O <=> IMP + Diphosphate (R00720, EC 3.6.1.66). Catalysed by XTP/dITP diphosphohydrolase: rdgB.
- ITP <=> IDP. ATP + IDP <=> ADP + ITP (R00722, EC 2.7.4.6). Catalysed by nucleoside-diphosphate kinase: ndk, Q4V64_24535.
- Ethanol <=> Acetaldehyde. Ethanol + NADP+ <=> Acetaldehyde + NADPH + H+ (R00746, EC 1.1.1.2). Catalysed by alcohol dehydrogenase (NADP+): Q4V64_33060.
- Ethanol <=> Acetaldehyde. Ethanol + NAD+ <=> Acetaldehyde + NADH + H+ (R00754, EC 1.1.1.1). Catalysed by alcohol dehydrogenase: Q4V64_45135; S-(hydroxymethyl)glutathione dehydrogenase / alcohol dehydrogenase: Q4V64_10530, Q4V64_14595; alcohol dehydrogenase, propanol-preferring: Q4V64_05175, Q4V64_49150, Q4V64_51955.
- Dolichyl phosphate D-mannose <=> GDP-mannose + Dolichyl phosphate. GDP-mannose + Dolichyl phosphate <=> GDP + Dolichyl phosphate D-mannose (R01009, EC 2.4.1.83). Catalysed by dolichol-phosphate mannosyltransferase: Q4V64_08835, Q4V64_33190.
- D-Ribose <=> D-Ribose 5-phosphate. ATP + D-Ribose <=> ADP + D-Ribose 5-phosphate (R01051, EC 2.7.1.15). Catalysed by ribokinase: Q4V64_12790, Q4V64_18125.
- Butanal <=> Butanoyl-CoA. Butanal + CoA + NAD+ <=> Butanoyl-CoA + NADH + H+ (R01172, EC 1.2.1.10). Catalysed by acetaldehyde dehydrogenase: Q4V64_45095.
- 5-Methylcytosine <=> Thymine. 5-Methylcytosine + H2O <=> Thymine + Ammonia (R01411, EC 3.5.4.1). Catalysed by cytosine/creatinine deaminase: Q4V64_31035, Q4V64_34045; cytosine/creatinine deaminase: Q4V64_30360.
- 1,4-beta-D-Xylan <=> D-Xylose. D-Xylose + 1,4-beta-D-Xylan <=> 1,4-beta-D-Xylan + H2O (R01433, EC 3.2.1.37). Catalysed by xylan 1,4-beta-xylosidase: Q4V64_02100, Q4V64_08460, Q4V64_40810.
- D-Xylose <=> D-Xylulose (R01432, EC 5.3.1.5). Catalysed by xylose isomerase: xylA.
- D-Xylose <=> Xylitol. Xylitol + Oxygen <=> D-Xylose + Hydrogen peroxide (R07152, EC 1.1.3.41). Catalysed by alditol oxidase: Q4V64_41105.
- Cob(I)alamin <=> Cobamide coenzyme. ATP + Cob(I)alamin <=> Triphosphate + Cobamide coenzyme (R01492, EC 2.5.1.17). Catalysed by cob(I)alamin adenosyltransferase: Q4V64_36070; cob(I)alamin adenosyltransferase: cobO.
- Deoxycytidine <=> dCMP. dCMP + H2O <=> Deoxycytidine + Orthophosphate (R01664, EC 3.1.3.5). Catalysed by 5'-nucleotidase: Q4V64_06460, Q4V64_24115; 5'-nucleotidase: Q4V64_18865.
- Pyridoxal <=> Pyridoxine. Pyridoxine + NADP+ <=> Pyridoxal + NADPH + H+ (R01708, EC 1.1.1.65). Catalysed by pyridoxine 4-dehydrogenase: Q4V64_12735, Q4V64_51860.
- Pyridoxal <=> Pyridoxamine. Pyridoxamine + H2O + Oxygen <=> Pyridoxal + Ammonia + Hydrogen peroxide (R01710, EC 1.4.3.5). Catalysed by pyridoxamine 5'-phosphate oxidase: Q4V64_22725, pdxH.
- Pyridoxal <=> Pyridoxine. Pyridoxine + Oxygen <=> Pyridoxal + Hydrogen peroxide (R01711, EC 1.4.3.5). Catalysed by pyridoxamine 5'-phosphate oxidase: Q4V64_22725, pdxH.
- (R)-S-Lactoylglutathione <=> (R)-Lactate. (R)-S-Lactoylglutathione + H2O <=> Glutathione + (R)-Lactate (R01736, EC 3.1.2.6). Catalysed by hydroxyacylglutathione hydrolase: Q4V64_09255, Q4V64_43335.
- 2-Keto-D-gluconic acid <=> D-Gluconic acid. D-Gluconic acid + NADP+ <=> 2-Keto-D-gluconic acid + NADPH + H+ (R01739, EC 1.1.1.215). Catalysed by glyoxylate/hydroxypyruvate/2-ketogluconate reductase: Q4V64_52785.
- O-Acetyl-L-homoserine <=> L-Homoserine. Acetyl-CoA + L-Homoserine <=> CoA + O-Acetyl-L-homoserine (R01776, EC 2.3.1.31). Catalysed by homoserine O-acetyltransferase/O-succinyltransferase: Q4V64_01535.
- Quinate <=> 3-Dehydroquinate. Quinate + NAD+ <=> 3-Dehydroquinate + NADH + H+ (R01872, EC 1.1.1.24). Catalysed by quinate/shikimate dehydrogenase (NAD+): Q4V64_46305.
- O-Acetyl-L-homoserine <=> L-Homocysteine. O-Acetyl-L-homoserine + Thiosulfate + Thioredoxin + H+ <=> L-Homocysteine + Sulfite + Thioredoxin disulfide + Acetate (R02026). Catalysed by cystathionine gamma-synthase: Q4V64_33115.
- Imidazole-4-acetaldehyde <=> Imidazole-4-acetate. Imidazole-4-acetaldehyde + NAD+ + H2O <=> Imidazole-4-acetate + NADH + H+ (R04065, EC 1.2.1.3). Catalysed by aldehyde dehydrogenase (NAD+): Q4V64_06150, Q4V64_06290, Q4V64_10535, Q4V64_14375, Q4V64_14705, Q4V64_29530, Q4V64_32880, Q4V64_44985, Q4V64_51135, Q4V64_51460.
- N-Methylhistamine <=> Methylimidazole acetaldehyde. N-Methylhistamine + H2O + Oxygen <=> Methylimidazole acetaldehyde + Ammonia + Hydrogen peroxide (R04674, EC 1.4.3.4). Catalysed by monoamine oxidase: Q4V64_26795.
- Mannitol <=> D-Mannitol 1-phosphate. D-Mannitol 1-phosphate + H2O <=> Mannitol + Orthophosphate (R02167, EC 3.1.3.22). Catalysed by mannitol-1-/sugar-/sorbitol-6-phosphatase: Q4V64_09565, Q4V64_09570, Q4V64_14870.
- Nicotinamide-beta-riboside <=> Nicotinamide. Nicotinamide-beta-riboside + Orthophosphate <=> Nicotinamide + alpha-D-Ribose 1-phosphate (R02294, EC 2.4.2.1). Catalysed by purine-nucleoside phosphorylase: Q4V64_32900; purine-nucleoside phosphorylase: deoD.
- Nicotinamide-beta-riboside <=> Nicotinamide D-ribonucleotide. Nicotinamide D-ribonucleotide + H2O <=> Nicotinamide-beta-riboside + Orthophosphate (R02323, EC 3.1.3.5). Catalysed by 5'-nucleotidase: Q4V64_06460, Q4V64_24115; 5'-nucleotidase: Q4V64_18865.
- Nicotinamide D-ribonucleotide <=> NAD+. NAD+ + H2O <=> AMP + Nicotinamide D-ribonucleotide (R00103, EC 3.6.1.22). Catalysed by NAD+ diphosphatase: nudC.
- Nicotinamide D-ribonucleotide <=> NAD+. ATP + Nicotinamide D-ribonucleotide <=> Diphosphate + NAD+ (R00137, EC 2.7.7.18). Catalysed by nicotinate-nucleotide adenylyltransferase: nadD.
- Nicotinamide D-ribonucleotide <=> Nicotinate D-ribonucleotide. Nicotinamide D-ribonucleotide + H2O <=> Nicotinate D-ribonucleotide + Ammonia (R02322, EC 3.5.1.42). Catalysed by nicotinamide-nucleotide amidase: Q4V64_38530.
- L-Rhamnose <=> L-Rhamnulose (R02437, EC 5.3.1.14). Catalysed by L-rhamnose isomerase / sugar isomerase: rhaI (Q4V64_03705).
- L-Rhamnulose <=> L-Rhamnulose 1-phosphate. ATP + L-Rhamnulose <=> ADP + L-Rhamnulose 1-phosphate (R03014, EC 2.7.1.5). Catalysed by rhamnulokinase: Q4V64_03715.
- 2,4-Diketo-3-deoxy-L-fuconate <=> (S)-Lactate. 2,4-Diketo-3-deoxy-L-fuconate + H2O <=> (S)-Lactate + Pyruvate (R10691, EC 3.7.1.26). Catalysed by 2,4-didehydro-3-deoxy-L-rhamnonate hydrolase: Q4V64_39365.
- Deoxycytidine <=> Deoxyuridine. Deoxycytidine + H2O <=> Deoxyuridine + Ammonia (R02485, EC 3.5.4.5). Catalysed by cytidine deaminase: Q4V64_32725.
- Deoxyuridine <=> dUMP. ATP + Deoxyuridine <=> ADP + dUMP (R02099, EC 2.7.1.21). Catalysed by thymidine kinase: Q4V64_39060.
- Deoxyuridine <=> dUMP. dUMP + H2O <=> Deoxyuridine + Orthophosphate (R02102, EC 3.1.3.5). Catalysed by 5'-nucleotidase: Q4V64_06460, Q4V64_24115; 5'-nucleotidase: Q4V64_18865.
- Deoxyuridine <=> Uracil. Deoxyuridine + Orthophosphate <=> Uracil + 2-Deoxy-D-ribose 1-phosphate (R02484, EC 2.4.2.4, 2.4.2.1). Catalysed by thymidine phosphorylase: Q4V64_32730; purine-nucleoside phosphorylase: Q4V64_32900; purine-nucleoside phosphorylase: deoD.
- (R)-S-Lactoylglutathione <=> Methylglyoxal. (R)-S-Lactoylglutathione <=> Glutathione + Methylglyoxal (R02530, EC 4.4.1.5). Catalysed by lactoylglutathione lyase: Q4V64_17160.
- beta-D-Fructose 6-phosphate <=> alpha-D-Glucose 6-phosphate. alpha-D-Glucose 6-phosphate <=> beta-D-Fructose 6-phosphate (R02740, EC 5.3.1.9). Catalysed by glucose-6-phosphate isomerase: pgi.
- 2-Deoxy-D-ribose 5-phosphate <=> D-Glyceraldehyde 3-phosphate. 2-Deoxy-D-ribose 5-phosphate <=> D-Glyceraldehyde 3-phosphate + Acetaldehyde (R01066, EC 4.1.2.4). Catalysed by deoxyribose-phosphate aldolase: deoC (Q4V64_32885).
- 2-Deoxy-D-ribose 5-phosphate <=> Deoxyribose. 2-Deoxy-D-ribose 5-phosphate + ADP <=> Deoxyribose + ATP (R02750, EC 2.7.1.15). Catalysed by ribokinase: Q4V64_12790, Q4V64_18125.
- 3-Oxoacyl-[acyl-carrier protein] <=> (3R)-3-Hydroxyacyl-[acyl-carrier protein]. (3R)-3-Hydroxyacyl-[acyl-carrier protein] + NADP+ <=> 3-Oxoacyl-[acyl-carrier protein] + NADPH + H+ (R02767, EC 1.1.1.100). Catalysed by 3-oxoacyl-[acyl-carrier protein] reductase: Q4V64_05680, Q4V64_06300, Q4V64_06310, Q4V64_06335, Q4V64_06425, Q4V64_07525, fabG, Q4V64_11335, Q4V64_12710, Q4V64_27155, Q4V64_38540, Q4V64_42205, Q4V64_51545.
- (3R)-3-Hydroxyacyl-[acyl-carrier protein] <=> trans-2,3-Dehydroacyl-[acyl-carrier protein]. (3R)-3-Hydroxyacyl-[acyl-carrier protein] <=> trans-2,3-Dehydroacyl-[acyl-carrier protein] + H2O (R10208, EC 4.2.1.59). Catalysed by 3-hydroxyacyl-[acyl-carrier-protein] dehydratase: Q4V64_36910, Q4V64_36915.
- UDP-N-acetylmuramoyl-L-alanine <=> UDP-N-acetylmuramoyl-L-alanyl-D-glutamate. ATP + UDP-N-acetylmuramoyl-L-alanine + D-Glutamate <=> ADP + Orthophosphate + UDP-N-acetylmuramoyl-L-alanyl-D-glutamate (R02783, EC 6.3.2.9). Catalysed by UDP-N-acetylmuramoylalanine--D-glutamate ligase: murD (Q4V64_13065).
- UDP-N-acetylmuramoyl-L-alanyl-gamma-D-glutamyl-L-lysine <=> UDPMurNAc(oyl-L-Ala-D-gamma-Glu-L-Lys-D-Ala-D-Ala). ATP + UDP-N-acetylmuramoyl-L-alanyl-gamma-D-glutamyl-L-lysine + D-Alanyl-D-alanine <=> ADP + Orthophosphate + UDPMurNAc(oyl-L-Ala-D-gamma-Glu-L-Lys-D-Ala-D-Ala) (R04573, EC 6.3.2.10). Catalysed by UDP-N-acetylmuramoyl-tripeptide--D-alanyl-D-alanine ligase: murF.
- UDPMurNAc(oyl-L-Ala-D-gamma-Glu-L-Lys-D-Ala-D-Ala) <=> MurAc(oyl-L-Ala-D-gamma-Glu-L-Lys-D-Ala-D-Ala)-diphospho-undecaprenol. UDPMurNAc(oyl-L-Ala-D-gamma-Glu-L-Lys-D-Ala-D-Ala) + di-trans,poly-cis-Undecaprenyl phosphate <=> UMP + MurAc(oyl-L-Ala-D-gamma-Glu-L-Lys-D-Ala-D-Ala)-diphospho-undecaprenol (R05629, EC 2.7.8.13). Catalysed by phospho-N-acetylmuramoyl-pentapeptide-transferase: mraY.
- MurAc(oyl-L-Ala-D-gamma-Glu-L-Lys-D-Ala-D-Ala)-diphospho-undecaprenol <=> Undecaprenyl-diphospho-N-acetylmuramoyl-(N-acetylglucosamine)-L-alanyl-gamma-D-glutamyl-L-lysyl-D-alanyl-D-alanine. MurAc(oyl-L-Ala-D-gamma-Glu-L-Lys-D-Ala-D-Ala)-diphospho-undecaprenol + UDP-N-acetyl-alpha-D-glucosamine <=> Undecaprenyl-diphospho-N-acetylmuramoyl-(N-acetylglucosamine)-L-alanyl-gamma-D-glutamyl-L-lysyl-D-alanyl-D-alanine + UDP (R05662, EC 2.4.1.227). Catalysed by UDP-N-acetylglucosamine--N-acetylmuramyl-(pentapeptide) pyrophosphoryl-undecaprenol N-acetylglucosamine transferase: murG, Q4V64_27265.

The pathway described above: Metabolic pathways - Streptomyces sp. NL15-2K
KEGG pathway kbu01100
